One subsystem of Path2Models BMID000000142042, a genome-scale metabolic model of Streptococcus gallolyticus (strain UCN34): 2 reactions and 2 genes.
The model assigns no subsystems; reactions are grouped by the KEGG pathway of their KEGG reaction, so a group may be only a fragment of its pathway. Arrows are two-way because the pipeline did not curate directions.

1. 1-hydroxymethylnaphthalene:NAD+ oxidoreductase, EC 1.1.1.1
   H(+) + NADH(2-) + 1-naphthaldehyde <=> (1-naphthyl)methanol + NAD(+)  (intracellular)
   Genes: GALLO_0220 or GALLO_1932
   KEGG R06917

2. (2-naphthyl)methanol:NAD+ oxidoreductase, EC 1.1.1.1, 1.1.1.90
   H(+) + NADH(2-) + 2-naphthaldehyde <=> (2-naphthyl)methanol + NAD(+)  (intracellular)
   Genes: GALLO_0220 or GALLO_1932
   KEGG R06927

Subsystem: Naphthalene degradation